AGORA2 Mycobacterium avium subsp paratuberculosis MAP4, a genome-scale metabolic model of Mycobacterium avium subsp paratuberculosis MAP4: subsystems with one or two reactions
Reactions are grouped by the subsystem they have in other AGORA2 strains.

1. 2-chloro-2,5-dihydro-5-oxofuran-2-acetate lyase (decyclizing)
   2-Chloro-cis,cis-muconate + H+ <-> Hydrochloric Acid + trans-4-Carboxymethylenebut-2-en-4-olide  (cytoplasm)
   Genes: WP_015632582.1
2. (2R)-2-chloro-2,5-dihydro-5-oxofuran-2-acetate lyase (ring-opening)
   2-Chloro-2,5-dihydro-5-oxofuran-2-acetate <-> 3-Chloro-cis,cis-muconate + H+  (cytoplasm)
   Genes: WP_015632582.1
Subsystem: Chlorocyclohexane and chlorobenzene degradation

1. 2-Dehydro-3-deoxy-L-arabinonate hydro-lyase, EC 4.2.1.43
   2-Dehydro-3-deoxy-L-pentonate -> 2,5-Dioxopentanoate + H2O  (cytoplasm)
   Genes: WP_003876139.1 or MAP4_RS13045
2. galactarate dehydratase, EC 4.2.1.42
   D-Galactarate -> 5-Dehydro-4-deoxy-D-glucarate + H2O  (cytoplasm)
   Genes: MAP4_RS21690 or WP_003873450.1
Subsystem: Ascorbate and aldarate metabolism

1. (3S)-3-Hydroxyacyl-CoA:NAD+ oxidoreductase
   (Hydroxymethylphenyl)succinyl-CoA + NAD+ <-> Benzoylsuccinyl-CoA + H+ + NADH  (cytoplasm)
   Genes: MAP4_RS15275 or MAP4_RS10575 or WP_010948975.1 or MAP4_RS20330
2. 4-Carboxymethyl-4-methylbut-2-en-1,4-olide methylmutase
   4-Methylmuconolactone <-> 3-Methylmuconolactone  (cytoplasm)
   Genes: WP_003874531.1
Subsystem: Toluene degradation

1. 3-Hydroxypropionyl-CoA hydro-lyase irreversible
   3-hydroxypropanoyl-CoA(4-) -> H2O + acryloyl-CoA(4-)  (cytoplasm)
   Genes: MAP4_RS05870 or WP_003877383.1 or MAP4_RS03480 or MAP4_RS21235 or WP_003875736.1 or MAP4_RS07085 or MAP4_RS00550 or WP_042632632.1 or WP_003876362.1 or MAP4_RS11760 or MAP4_RS13210 or MAP4_RS16390 or WP_003874078.1 or WP_003873547.1 or WP_003874231.1 or WP_003875262.1 or WP_003873579.1 or WP_003875706.1 or MAP4_RS15825 or MAP4_RS07095 or MAP4_RS20145 or MAP4_RS21225 or MAP4_RS03315 or MAP4_RS07565 or WP_042632829.1 or MAP4_RS07090 or MAP4_RS18545 or MAP4_RS07105 or WP_003872704.1 or WP_003875428.1 or MAP4_RS18060 or WP_003878669.1 or MAP4_RS01425 or WP_003873545.1 or WP_003873163.1 or MAP4_RS11735 or MAP4_RS04455 or MAP4_RS14830 or WP_003879111.1 or MAP4_RS20265 or WP_003877873.1 or WP_003873760.1 or MAP4_RS07130 or WP_003872885.1 or WP_003877130.1 or WP_003877317.1 or MAP4_RS21050 or WP_003876089.1 or WP_003877495.1 or WP_003877382.1 or WP_003877431.1 or MAP4_RS11195 or WP_003873055.1 or MAP4_RS16520 or MAP4_RS04995 or WP_011724236.1 or MAP4_RS15030 or MAP4_RS10755 or WP_003872607.1 or WP_003878509.1 or MAP4_RS05840 or WP_015632688.1
2. 3-Hydroxypropionyl-CoA Synthatase
   3-hydroxypropanoyl-CoA(4-) + ADP + phosphate <-> 3-hydroxypropionate + ATP + CoA  (cytoplasm)
   Genes: WP_010949065.1 or MAP4_RS14110
Subsystem: Carbon fixation pathways in prokaryotes

1. 17-O-acetylajmaline O-acetylhydrolase
   17-O-Acetylajmaline + H2O <-> Acetate + Ajmaline + H+  (cytoplasm)
   Genes: MAP4_RS06245
2. 17-O-acetylnorajmaline O-acetylhydrolase
   17-O-Acetylnorajmaline + H2O <-> Acetate + H+ + Norajmaline  (cytoplasm)
   Genes: MAP4_RS06245
Subsystem: Indole alkaloid biosynthesis

1. N(alpha)-Benzyloxycarbonyl-L-leucine transport via proton symport
   N(alpha)-Benzyloxycarbonyl-L-leucine [extracellular] + H+ [extracellular] <-> N(alpha)-Benzyloxycarbonyl-L-leucine [cytoplasm] + H+ [cytoplasm]
2. Toluene transport via proton symport
   H+ [extracellular] + Toluene [extracellular] <-> H+ [cytoplasm] + Toluene [cytoplasm]
Subsystem: Transport

1. biuret amidohydrolase
   Biuret + H2O <-> Allophanate + Ammonium  (cytoplasm)
   Genes: MAP4_RS20110 or WP_015632729.1
2. Biuret amidohydrolase
   Biuret + H2O + H+ <-> CO2 + Ammonium + Urea  (cytoplasm)
   Genes: MAP4_RS20110 or WP_015632729.1
Subsystem: Atrazine degradation

1. (3S)-citryl-CoA oxaloacetate-lyase (acetyl-CoA-forming)
   (3S)-Citryl-CoA <-> Acetyl-CoA + H+ + Oxaloacetate  (cytoplasm)
   Genes: MAP4_RS16060 or WP_003877602.1
Subsystem: C5-branched dibasic acid metabolism

1. Cytochrome Cbb3 oxidase (Ubiquinol), EC 1.10.3.10
   4 H+ [cytoplasm] + 0.5 O2 [cytoplasm] + Ubiquinol-8 [cytoplasm] -> H2O [cytoplasm] + 4 H+ [extracellular] + Ubiquinone-8 [cytoplasm]
   Genes: 1199187.3.1949_5.peg or 1199187.3.1950_8.peg or 1199187.3.1957_7.peg or 1199187.3.730_6.peg
2. Inorganic Diphosphatase, EC 3.6.1.1
   H2O + Diphosphate -> H+ + 2 phosphate  (cytoplasm)
   Genes: MAP4_RS17095 or WP_010948858.1
Subsystem: Oxidative phosphorylation

1. 2,3-Dimethylmalate pyruvate-lyase
   2,3-Dimethylmalate <-> Propionate + Pyruvate  (cytoplasm)
   Genes: WP_003873640.1
Subsystem: Nicotine degradation

1. (Gibberellin-9),2-oxoglutarate:oxygen oxidoreductase (3beta-hydroxylating)
   2-Oxoglutarate + Gibberellin A9 + O2 <-> CO2 + Gibberellin A4 + Succinate  (cytoplasm)
   Genes: WP_003873995.1
2. (Gibberellin-20),2-oxoglutarate:oxygen oxidoreductase (3beta-hydroxylating)
   2-Oxoglutarate + Gibberellin 20 + O2 -> CO2 + Gibberellin 1 + Succinate  (cytoplasm)
   Genes: WP_003873995.1
Subsystem: Diterpenoid biosynthesis

1. glutamyl-tRNA reductase, EC 1.2.1.70
   L-Glutamyl-tRNA(Glu) + H+ + NADPH -> L-Glutamate 1-semialdehyde + NADP+ + tRNA (Glu)  (cytoplasm)
   Genes: WP_003879324.1 or MAP4_RS20535
2. Glutamyl-tRNA synthetase, EC 6.1.1.17
   ATP + L-glutamate + tRNA (Glu) -> AMP + L-Glutamyl-tRNA(Glu) + Diphosphate  (cytoplasm)
   Genes: MAP4_RS03790
Subsystem: tRNA Charging

1. geranial:NAD+ oxidoreductase
   H2O + NAD+ + trans-Citral <-> Geranic acid + 2 H+ + NADH  (cytoplasm)
   Genes: WP_003877006.1 or MAP4_RS17750
2. 3-hydroxy-5-methylhex-4-enoyl-CoA:NAD+ oxidoreductase
   3-Hydroxy-5-methylhex-4-enoyl-CoA + NAD+ <-> 5-Methyl-3-oxo-4-hexenoyl-CoA + H+ + NADH  (cytoplasm)
   Genes: MAP4_RS10575 or WP_010948975.1 or MAP4_RS15275 or MAP4_RS20330
Subsystem: Geraniol degradation

1. GTP Cyclohydrolase I, EC 3.5.4.16
   GTP + H2O -> 7,8-dihydroneopterin 3-triphosphate(4-) + Formate + H+  (cytoplasm)
   Genes: 1199187.3.3515_1.peg
2. Tetrahydrobiopterin-4A-Carbinolamine Dehydratase
   4a-hydroxytetrahydrobiopterin -> 6,7-dihydrobiopterin + H2O  (cytoplasm)
   Genes: MAP4_RS05940
Subsystem: Tetrahydrobiopterin metabolism

1. isochorismatase, EC 3.3.2.1
   H2O + Isochorismate -> 2,3-Dihydro-2,3-dihydroxybenzoate + Pyruvate  (cytoplasm)
   Genes: WP_003873151.1 or WP_003875869.1 or MAP4_RS07190
Subsystem: Biosynthesis of siderophore group nonribosomal peptides

1. 3-Sulfoalanine Carboxy-Lyase, EC 4.1.1.15, 4.1.1.29
   L-cysteate(1-) + H+ -> CO2 + Taurine  (cytoplasm)
   Genes: MAP4_RS08410
2. L-arginine:taurine amidinotransferase
   L-arginine + Taurine <-> Ornithine + Taurocyamine  (cytoplasm)
   Genes: MAP4_RS13315 or WP_003876069.1
Subsystem: Taurine and hypotaurine metabolism

1. [Protein]-L-serine epimerase
   Protein serine <-> [Protein]-D-serine  (cytoplasm)
   Genes: MAP4_RS06960 or WP_003873195.1
2. ATP:protein-L-histidine N(pi)-phosphotransferase
   ATP + Protein histidine -> ADP + H+ + Protein N-pros-phosphohistidine  (cytoplasm)
   Genes: WP_003873824.1 or MAP4_RS19945
Subsystem: Histone phosphorylation

1. N-Methyl-2-oxoglutaramate methylamidohydrolase
   H2O + N-Methyl-2-oxoglutaramate <-> 2-Oxoglutarate + methylammonium  (cytoplasm)
   Genes: WP_003872519.1 or WP_003876747.1 or WP_042632976.1 or WP_003877169.1 or WP_003875095.1 or WP_003873458.1
Subsystem: Primary amine metabolism

1. Sialidase, Cytosol (Neu2)
   GT1b + H2O -> N-acetylneuraminate + GD1b  (cytoplasm)
   Genes: MAP4_RS00700 or WP_003879141.1
Subsystem: O-glycan degradation

1. Ornithine racemase
   Ornithine <-> D-ornithinium(1+)  (cytoplasm)
   Genes: MAP4_RS10575 or MAP4_RS15275
Subsystem: D-Arginine and D-ornithine metabolism

1. Oxalate:CoA ligase (AMP-forming), EC 6.2.1.8
   ATP + CoA + H+ + oxalate(2-) <-> AMP + oxalyl-CoA + Diphosphate  (cytoplasm)
   Genes: MAP4_RS09215
Subsystem: Oxalate metabolism

1. (Z)-phenylacetaldehyde-oxime hydro-lyase
   (Z)-Phenylacetaldehyde oxime <-> Benzyl cyanide + H2O  (cytoplasm)
   Genes: MAP4_RS21850 or WP_010950283.1
Subsystem: Cyanoamino acid metabolism

1. Sedoheptulose 1,7-bisphosphate 1-phosphohydrolase
   H2O + Sedoheptulose 1,7-bisphosphate -> phosphate + Sedoheptulose 7-phosphate  (cytoplasm)
   Genes: WP_003874837.1
Subsystem: Carbon fixation in photosynthetic organisms

1. S-Adenosyl-L-methionine:unsaturated-phospholipid methyltransferase
   S-Adenosyl-L-methionine + Phospholipid olefinic fatty acid <-> S-Adenosyl-L-homocysteine + H+ + Phospholipid methylene fatty acid  (cytoplasm)
   Genes: WP_003879353.1 or MAP4_RS20795
2. S-adenosyl-L-methionine:myricetin O-methyltransferase
   S-Adenosyl-L-methionine + Myricetin <-> S-Adenosyl-L-homocysteine + H+ + 3-O-Methylmyricetin  (cytoplasm)
   Genes: WP_015632687.1
Subsystem: Isoquinoline alkaloid biosynthesis

1. sucrose hydrolyzing enzyme, EC 3.2.1.26
   H2O + Sucrose -> D-Fructose + D-glucose  (cytoplasm)
   Genes: WP_015632740.1 or MAP4_RS21160
Subsystem: Plant polysaccharide degradation

1. ATP:Pantothenate 4-Phosphotransferase, EC 2.7.1.33
   N-[(R)-pantothenoyl]-L-cysteinate + ATP <-> N-((R)-4-Phosphopantothenoyl)-L-cysteine + ADP + H+  (cytoplasm)
   Genes: MAP4_RS05565
Subsystem: CoA catabolism